Phenylpropanoid biosynthesis in Paenibacillus mucilaginosus (strain KNP414)
Subsystem of Path2Models BMID000000141518, a genome-scale metabolic model of Paenibacillus mucilaginosus (strain KNP414). It holds 2 reactions and 8 genes.
The model assigns no subsystems; reactions are grouped by the KEGG pathway of their KEGG reaction, so a group may be only a fragment of its pathway. Arrows are two-way because the pipeline did not curate directions.

1. beta-D-Glucosyl-2-coumarinate glucohydrolase, EC 3.2.1.21
   H2O + cis-beta-D-glucosyl-2-hydroxycinnamate ⇌ cis-2-coumarate + D-glucopyranose  (intracellular)
   Genes: KNP414_01382 or KNP414_01385 or KNP414_01844 or KNP414_03345 or KNP414_03467 or KNP414_03863 or KNP414_04223 or KNP414_05526

2. R04999
   H2O + coumarin ⇌ H(+) + cis-2-coumarate  (intracellular)

Genes: KNP414_01382, KNP414_01385, KNP414_01844, KNP414_03345, KNP414_03467, KNP414_03863, KNP414_04223, KNP414_05526